Path2Models BMID000000140297: N-Glycan biosynthesis
Organism: Oligotropha carboxidovorans (strain ATCC 49405 / DSM 1227 / OM5)
1 reaction and 1 gene.
The model assigns no subsystems; reactions are grouped by the KEGG pathway of their KEGG reaction, so a group may be only a fragment of its pathway. Arrows are two-way because the pipeline did not curate directions.

reaction | equation | compartment | EC | gene rule | PMID
GDPmannose:dolichyl-phosphate O-beta-D-mannosyltransferase | H(+) + GDP-alpha-D-mannose + Dolichyl phosphate <-> Dolichyl phosphate D-mannose + GDP(2-) | intracellular | 2.4.1.83 | OCAR_5491 | -